O-Antigen nucleotide sugar biosynthesis in Lactiplantibacillus plantarum WCFS1
Subsystem of model_lplantarum_diamond (BioSystemsUM/merlinv4_paper), a genome-scale metabolic model of Lactiplantibacillus plantarum WCFS1. It holds 12 reactions and 13 genes.

1. UTP + D-Glucose 1-phosphate <=> Diphosphate + UDP-glucose (R00289__in), EC 2.7.7.64, 2.7.7.9
   D-Glucose 1-phosphate + UTP <=> Diphosphate + UDP-glucose  (inside)
   Genes: lp_0757

2. UDP-glucose <=> UDP-alpha-D-galactose (R00291__in), EC 5.1.3.2
   UDP-glucose <=> UDP-alpha-D-galactose  (inside)
   Genes: lp_3481 or lp_1200

3. UDP-alpha-D-galactose <=> UDP-alpha-D-galactofuranose (R00505__in), EC 5.4.99.9
   UDP-alpha-D-galactose <=> UDP-alpha-D-galactofuranose  (inside)
   Genes: lp_1176 or lp_1219

4. UDP-N-acetyl-alpha-D-glucosamine <=> UDP-N-acetyl-D-mannosamine (R00420__in), EC 5.1.3.14
   UDP-N-acetyl-alpha-D-glucosamine <=> UDP-N-acetyl-D-mannosamine  (inside)
   Genes: lp_1173

5. UDP-N-acetyl-alpha-D-glucosamine + H2O <=> N-Acetyl-D-mannosamine + UDP (R00414__in), EC 5.1.3.14, 3.2.1.183
   H2O + UDP-N-acetyl-alpha-D-glucosamine <=> UDP + N-Acetyl-D-mannosamine  (inside)
   Genes: lp_1173

6. UDP-N-acetyl-alpha-D-glucosamine <=> UDP-N-acetyl-D-galactosamine (R00418__in), EC 5.1.3.2, 5.1.3.7
   UDP-N-acetyl-alpha-D-glucosamine <=> UDP-N-acetyl-D-galactosamine  (inside)
   Genes: lp_1200 or lp_0709 or lp_3481

7. dTDP-L-rhamnose + NADP+ <=> dTDP-4-dehydro-beta-L-rhamnose + NADPH + H+ (R02777__in), EC 1.1.1.133
   NADP+ + dTDP-L-rhamnose <=> H+ + NADPH + dTDP-4-dehydro-beta-L-rhamnose  (inside)
   Genes: lp_1190

8. dTDP-4-oxo-6-deoxy-D-glucose <=> dTDP-4-dehydro-beta-L-rhamnose (R06514__in), EC 5.1.3.13
   dTDP-4-oxo-6-deoxy-D-glucose <=> dTDP-4-dehydro-beta-L-rhamnose  (inside)
   Genes: lp_1188

9. D-Mannose 6-phosphate <=> beta-D-Fructose 6-phosphate (R01819__in), EC 5.3.1.8
   D-Mannose 6-phosphate <=> beta-D-Fructose 6-phosphate  (inside)
   Genes: lp_2384

10. GDP-4-amino-4,6-dideoxy-alpha-D-mannose + 2-Oxoglutarate <=> GDP-4-dehydro-6-deoxy-D-mannose + L-Glutamate (R10460__in), EC 2.6.1.102
   GDP-4-amino-4,6-dideoxy-alpha-D-mannose + 2-Oxoglutarate <=> L-Glutamate + GDP-4-dehydro-6-deoxy-D-mannose  (inside)
   Genes: lp_0486

11. dTTP + D-Glucose 1-phosphate <=> Diphosphate + dTDP-glucose (R02328__in), EC 2.7.7.24
   D-Glucose 1-phosphate + dTTP <=> Diphosphate + dTDP-glucose  (inside)
   Genes: lp_1186

12. dTDP-glucose <=> dTDP-4-oxo-6-deoxy-D-glucose + H2O (R06513__in), EC 4.2.1.46
   dTDP-glucose <=> H2O + dTDP-4-oxo-6-deoxy-D-glucose  (inside)
   Genes: lp_1189